output_orthofinder_from_HS (PaulineGHG/aucomana): L-cysteine biosynthesis VI (reverse transsulfuration)
Organism: an organism or community that the file does not name
3 reactions and 3 genes.

1. MTA/SAH nucleosidase (ADENOSYLHOMOCYSTEINE-NUCLEOSIDASE-RXN)
   S-adenosyl-L-homocysteine + H2O => S-ribosyl-L-homocysteine + adenine  (cytosol)
   Genes: SF0151

2. S-Ribosylhomocysteinase (LuxS) (RIBOSYLHOMOCYSTEINASE-RXN)
   S-ribosyl-L-homocysteine => L-homocysteine + autoinducer 2  (cytosol)
   Genes: SF2714

3. O-succinylhomoserine (thiol)-lyase (O-SUCCHOMOSERLYASE-RXN)
   O-succinyl-L-homoserine + L-cysteine <=> L-cystathionine + H+ + succinate  (cytosol)
   Genes: SF4017